One subsystem of LLm1 (Chrats-Melkonian/mi_cheese), a genome-scale metabolic model of an organism or community that the file does not name: 103 reactions and 74 genes.
The model file names no subsystems; reactions are grouped by the subsystem or pathway that their identifiers have in BiGG, VMH, KEGG or MetaCyc, so a group may be only a fragment of its pathway.

1. Acyl-carrier protein synthase, EC 2.7.8.7
   Apoprotein + CoA → Acyl carrier protein + H+ + Adenosine 3',5'-bisphosphate  (cytosol)
   Genes: CHCC10675_ID_40_7

2. 4-amino-4-deoxychorismate synthase, EC 2.6.1.85
   Chorismate + L-Glutamine → 4-amino-4-deoxychorismate + L-Glutamate  (cytosol)
   Genes: CHCC10675_ID_28_4 or (CHCC10675_ID_28_3 and CHCC10675_ID_28_4)

3. 4-aminobenzoate synthase, EC 4.1.3.38
   4-amino-4-deoxychorismate → 4-Aminobenzoate + H+ + Pyruvate  (cytosol)
   Genes: CHCC10675_ID_27_2

4. 1-deoxy-D-xylulose 5-phosphate synthase, EC 2.2.1.7
   Glyceraldehyde 3-phosphate + H+ + Pyruvate → CO2 + 1-deoxy-D-xylulose 5-phosphate  (cytosol)
   Genes: CHCC10675_ID_29_86

5. 1-deoxy-D-xylulose reductoisomerase, EC 1.1.1.267
   1-deoxy-D-xylulose 5-phosphate + H+ + NADPH → 2-C-methyl-D-erythritol 4-phosphate + NADP+  (cytosol)

6. 2-C-methyl-D-erythritol 4-phosphate cytidylyltransferase, EC 2.7.7.60
   2-C-methyl-D-erythritol 4-phosphate + CTP + H+ → 4-(cytidine 5'-diphospho)-2-C-methyl-D-erythritol + Diphosphate  (cytosol)

7. 4-(cytidine 5'-diphospho)-2-C-methyl-D-erythritol kinase, EC 2.7.1.148
   4-(cytidine 5'-diphospho)-2-C-methyl-D-erythritol + ATP → 2-phospho-4-(cytidine 5'-diphospho)-2-C-methyl-D-erythritol + ADP + H+  (cytosol)

8. 2-C-methyl-D-erythritol 2,4-cyclodiphosphate synthase, EC 4.6.1.12
   2-phospho-4-(cytidine 5'-diphospho)-2-C-methyl-D-erythritol → 2-C-methyl-D-erythritol 2,4-cyclodiphosphate + CMP  (cytosol)

9. Dihydrofolate synthase, EC 6.3.2.17
   ATP + Dihydropteroate + L-Glutamate → ADP + 7,8-Dihydrofolate + H+ + Phosphate  (cytosol)
   Genes: CHCC10675_ID_7_1 or CHCC10675_ID_7_3

10. Dihydrofolate reductase, EC 1.5.1.3
   7,8-Dihydrofolate + H+ + NADPH ⇌ NADP+ + 5,6,7,8-Tetrahydrofolate  (cytosol)
   Genes: CHCC10675_ID_22_39 or CHCC10675_ID_7_9

11. Glutamyl-tRNA synthetase, EC 6.1.1.24
   ATP + L-Glutamate + TRNA (Glu) → AMP + L-Glutamyl-tRNA(Glu) + Diphosphate  (cytosol)
   Genes: CHCC10675_ID_22_133

12. Glutamyl-tRNA reductase, EC 1.2.1.70
   L-Glutamyl-tRNA(Glu) + H+ + NADPH → L-Glutamate 1-semialdehyde + NADP+ + TRNA (Glu)  (cytosol)

13. Glutamate-1-semialdehyde aminotransferase, EC 5.4.3.8
   L-Glutamate 1-semialdehyde ⇌ 5-Amino-4-oxopentanoate  (cytosol)

14. Porphobilinogen synthase, EC 4.2.1.24
   2 5-Amino-4-oxopentanoate → H+ + 2 H2O + Porphobilinogen  (cytosol)

15. Hydroxymethylbilane synthase, EC 4.3.1.8
   H2O + 4 Porphobilinogen → Hydroxymethylbilane + 4 Ammonium  (cytosol)

16. Uroporphyrinogen-III synthase, EC 4.2.1.75
   Hydroxymethylbilane → H2O + Uroporphyrinogen III  (cytosol)

17. Uroporphyrinogen decarboxylase (uroporphyrinogen III), EC 4.1.1.37
   4 H+ + Uroporphyrinogen III → 4 CO2 + Coproporphyrinogen III  (cytosol)

18. Coproporphyrinogen oxidase (O2 required), EC 1.3.3.3
   Coproporphyrinogen III + 2 H+ + O2 → 2 CO2 + 2 H2O + Protoporphyrinogen IX  (cytosol)
   Genes: CHCC10675_ID_7_20

19. Protoporphyrinogen oxidase (aerobic), EC 1.3.3.4
   1.5 O2 + Protoporphyrinogen IX → 3 H2O + Protoporphyrin  (cytosol)
   Genes: CHCC10675_ID_27_38

20. Ferrochelatase, EC 4.99.1.1
   Fe2+ + Protoporphyrin → 2 H+ + Protoheme  (cytosol)
   Genes: CHCC10675_ID_48_47 or CHCC10675_ID_75_5

21. O-Phospho-4-hydroxy-L-threonine:2-oxoglutarate aminotransferase, EC 2.6.1.52
   L-Glutamate + 2-Oxo-3-hydroxy-4-phosphobutanoate ⇌ 2-Oxoglutarate + O-Phospho-4-hydroxy-L-threonine  (cytosol)
   Genes: CHCC10675_ID_27_33

22. 4-Hydroxy-L-threonine synthase, EC 4.2.3.1
   H2O + O-Phospho-4-hydroxy-L-threonine → 4-Hydroxy-L-threonine + Phosphate  (cytosol)
   Genes: CHCC10675_ID_38_39

23. 4-Hydroxy-L-threonine kinase, EC 2.7.1
   4-Hydroxy-L-threonine + ATP → ADP + H+ + O-Phospho-4-hydroxy-L-threonine  (cytosol)

24. S-adenosylmethione:2-demthylmenaquinole methyltransferase (menaquinone 8), EC 2.1.1.163
   2-Demethylmenaquinol 8 + S-Adenosyl-L-methionine → S-Adenosyl-L-homocysteine + H+ + Menaquinol 8  (cytosol)

25. 5-amino-6-(5-phosphoribosylamino)uracil reductase, EC 1.1.1.193
   5-Amino-6-(5'-phosphoribosylamino)uracil + H+ + NADPH → 5-Amino-6-(5'-phosphoribitylamino)uracil + NADP+  (cytosol)
   Genes: CHCC10675_ID_2_71 or CHCC10675_ID_2_74

26. Pyrimidine phosphatase, EC 3.1.3.-
   5-Amino-6-(5'-phosphoribitylamino)uracil + H2O → 4-(1-D-Ribitylamino)-5-aminouracil + Phosphate  (cytosol)
   Genes: CHCC10675_ID_2_74

27. Riboflavin synthase, EC 2.5.1.78
   4-(1-D-Ribitylamino)-5-aminouracil + 3,4-dihydroxy-2-butanone 4-phosphate → 6,7-Dimethyl-8-(1-D-ribityl)lumazine + 2 H2O + Phosphate  (cytosol)
   Genes: CHCC10675_ID_2_74 or (CHCC10675_ID_2_72 and CHCC10675_ID_2_74)

28. Riboflavin synthase, EC 2.5.1.9
   2 6,7-Dimethyl-8-(1-D-ribityl)lumazine → 4-(1-D-Ribitylamino)-5-aminouracil + Riboflavin  (cytosol)
   Genes: CHCC10675_ID_2_74 or (CHCC10675_ID_2_72 and CHCC10675_ID_2_74)

29. Flavin reductase, EC 1.5.1.41
   H+ + NADPH + Riboflavin → NADP+ + Reduced riboflavin  (cytosol)
   Genes: CHCC10675_ID_27_28

30. Riboflavin kinase, EC 2.7.1.26
   ATP + Riboflavin → ADP + FMN + H+  (cytosol)
   Genes: CHCC10675_ID_7_33

31. FMN adenylyltransferase, EC 2.7.7.2
   ATP + FMN + H+ → FAD + Diphosphate  (cytosol)
   Genes: CHCC10675_ID_7_33

32. FMN reductase, EC 1.5.1.42
   FMN + H+ + NADH → Reduced FMN + NAD+  (cytosol)
   Genes: CHCC10675_ID_29_108

33. FMN reductase, EC 1.5.1.39
   FMN + H+ + NADPH → Reduced FMN + NADP+  (cytosol)
   Genes: CHCC10675_ID_27_28

34. Biotin synthase, EC 2.8.1.6
   Dethiobiotin + 2 Sulfur ⇌ Biotin + Hydrogen sulfide  (cytosol)

35. 3,4-Dihydroxy-2-butanone-4-phosphate synthase, EC 4.1.99.12
   D-Ribulose 5-phosphate → 3,4-dihydroxy-2-butanone 4-phosphate + Formate + H+  (cytosol)
   Genes: CHCC10675_ID_2_73

36. 1-hydroxy-2-methyl-2-(E)-butenyl 4-diphosphate reductase (dmpp), EC 1.17.1.2
   H+ + 1-hydroxy-2-methyl-2-(E)-butenyl 4-diphosphate + NADH → Dimethylallyl diphosphate + H2O + NAD+  (cytosol)
   Genes: CHCC10675_ID_40_13

37. Dimethylallyltranstransferase, EC 2.5.1.1
   Dimethylallyl diphosphate + Isopentenyl diphosphate → Geranyl diphosphate + Diphosphate  (cytosol)
   Genes: CHCC10675_ID_32_160 or CHCC10675_ID_41_29

38. Geranyltranstransferase, EC 2.5.1.10
   Geranyl diphosphate + Isopentenyl diphosphate → Farnesyl diphosphate + Diphosphate  (cytosol)
   Genes: CHCC10675_ID_32_160 or CHCC10675_ID_41_29

39. Octaprenyl pyrophosphate synthase, EC 2.5.1.90
   Farnesyl diphosphate + 5 Isopentenyl diphosphate → All-trans-Octaprenyl diphosphate + 5 Diphosphate  (cytosol)
   Genes: CHCC10675_ID_32_160

40. 1,4-dihydroxy-2-naphthoate octaprenyltransferase
   1,4-Dihydroxy-2-naphthoate + All-trans-Octaprenyl diphosphate → 2-Demethylmenaquinone 8 + CO2 + H+ + Diphosphate  (cytosol)
   Genes: CHCC10675_ID_32_161

41. Isopentenyl-diphosphate D-isomerase, EC 5.3.3.2
   Isopentenyl diphosphate ⇌ Dimethylallyl diphosphate  (cytosol)
   Genes: CHCC10675_ID_10_35

42. FAD reductase, EC 1.5.1.45
   FAD + H+ + NADPH → FADH2 + NADP+  (cytosol)
   Genes: CHCC10675_ID_27_28

43. Glutathione oxidoreductase, EC 1.8.1.7
   Oxidized glutathione + H+ + NADPH ⇌ 2 Reduced glutathione + NADP+  (cytosol)
   Genes: CHCC10675_ID_22_132 or CHCC10675_ID_40_4

44. GTP cyclohydrolase I, EC 3.5.4.16
   GTP + H2O → 2-Amino-4-hydroxy-6-(erythro-1,2,3-trihydroxypropyl)dihydropteridine triphosphate + Formate + H+  (cytosol)
   Genes: CHCC10675_ID_7_4

45. Dihydroneopterin triphosphate pyrophosphatase, EC 3.6.1.67
   2-Amino-4-hydroxy-6-(erythro-1,2,3-trihydroxypropyl)dihydropteridine triphosphate + H2O → Dihydroneopterin monophosphate + H+ + Diphosphate  (cytosol)
   Genes: CHCC10675_ID_1_10 or CHCC10675_ID_27_76 or CHCC10675_ID_32_199 or CHCC10675_ID_39_30

46. Dihydroneopterin monophosphate dephosphorylase, EC 3.6.1.-
   Dihydroneopterin monophosphate + H2O → Dihydroneopterin + Phosphate  (cytosol)
   Genes: CHCC10675_ID_27_76 or CHCC10675_ID_39_30

47. GTP diphosphokinase, EC 2.7.6.5
   ATP + GTP → AMP + Guanosine 3'-diphosphate 5'-triphosphate + H+  (cytosol)
   Genes: CHCC10675_ID_16_7 or CHCC10675_ID_32_90

48. Guanosine 3'-diphosphate 5'-triphosphate 3'-diphosphatase, EC 3.1.7.2
   Guanosine 3'-diphosphate 5'-triphosphate + H2O → GTP + Diphosphate  (cytosol)

49. Hydroxyethylthiazole kinase, EC 2.7.1.50
   4-Methyl-5-(2-hydroxyethyl)-thiazole + ATP → 4-Methyl-5-(2-phosphoethyl)-thiazole + ADP + H+  (cytosol)
   Genes: CHCC10675_ID_45_12

50. Thiamine-phosphate diphosphorylase, EC 2.5.1.3
   2-Methyl-4-amino-5-hydroxymethylpyrimidine diphosphate + 4-Methyl-5-(2-phosphoethyl)-thiazole + H+ → Diphosphate + Thiamin monophosphate  (cytosol)
   Genes: CHCC10675_ID_45_10 or CHCC10675_ID_45_11

51. Thiamine-phosphate kinase, EC 2.7.4.16
   ATP + Thiamin monophosphate → ADP + Thiamine diphosphate  (cytosol)

52. Acidphosphatase, EC 3.1.3.2
   2 H2O + Thiamine diphosphate → H+ + 2 Phosphate + Thiamin  (cytosol)

53. Hydroxymethylpyrimidine kinase (ATP), EC 2.7.1.49
   4-Amino-5-hydroxymethyl-2-methylpyrimidine + ATP → 4-Amino-2-methyl-5-phosphomethylpyrimidine + ADP + H+  (cytosol)
   Genes: CHCC10675_ID_10_66 or CHCC10675_ID_45_11

54. Phosphomethylpyrimidine kinase, EC 2.7.4.7
   4-Amino-2-methyl-5-phosphomethylpyrimidine + ATP → 2-Methyl-4-amino-5-hydroxymethylpyrimidine diphosphate + ADP  (cytosol)
   Genes: CHCC10675_ID_10_66 or CHCC10675_ID_45_11

55. 2-Methyl-4-amino-5-hydroxymethylpyrimidine diphosphatase
   2-Methyl-4-amino-5-hydroxymethylpyrimidine diphosphate + H2O → 4-Amino-2-methyl-5-phosphomethylpyrimidine + H+ + Phosphate  (cytosol)
   Genes: CHCC10675_ID_23_8 or CHCC10675_ID_29_68

56. Isochorismate synthase, EC 5.4.4.2
   Chorismate ⇌ Isochorismate  (cytosol)
   Genes: CHCC10675_ID_18_91

57. 1-hydroxy-2-methyl-2-(E)-butenyl 4-diphosphate reductase (ipdp), EC 1.17.1.2
   H+ + 1-hydroxy-2-methyl-2-(E)-butenyl 4-diphosphate + NADH → H2O + Isopentenyl diphosphate + NAD+  (cytosol)
   Genes: CHCC10675_ID_40_13

58. 3-methyl-2-oxobutanoate hydroxymethyltransferase, EC 2.1.2.11
   3-Methyl-2-oxobutanoate + H2O + 5,10-Methylenetetrahydrofolate → 2-Dehydropantoate + 5,6,7,8-Tetrahydrofolate  (cytosol)

59. 2-dehydropantoate 2-reductase, EC 1.1.1.169
   2-Dehydropantoate + H+ + NADPH → NADP+ + (R)-Pantoate  (cytosol)
   Genes: CHCC10675_ID_28_12

60. Pantothenate synthase, EC 6.3.2.1
   Beta-Alanine + ATP + (R)-Pantoate → AMP + H+ + (R)-Pantothenate + Diphosphate  (cytosol)

61. Pantothenate kinase, EC 2.7.1.33
   ATP + (R)-Pantothenate → D-4'-Phosphopantothenate + ADP + H+  (cytosol)
   Genes: CHCC10675_ID_11_87 or CHCC10675_ID_29_71

62. Phosphopantothenate-cysteine ligase, EC 6.3.2.5
   D-4'-Phosphopantothenate + CTP + L-Cysteine → N-((R)-4-Phosphopantothenoyl)-L-cysteine + CMP + H+ + Diphosphate  (cytosol)
   Genes: CHCC10675_ID_27_63 or CHCC10675_ID_27_64

63. Phosphopantothenoylcysteine decarboxylase, EC 4.1.1.36
   N-((R)-4-Phosphopantothenoyl)-L-cysteine + H+ → CO2 + Pantetheine 4'-phosphate  (cytosol)
   Genes: CHCC10675_ID_27_63 or CHCC10675_ID_27_64

64. Pantetheine-phosphate adenylyltransferase, EC 2.7.7.3
   ATP + H+ + Pantetheine 4'-phosphate → Dephospho-CoA + Diphosphate  (cytosol)
   Genes: CHCC10675_ID_24_22

65. Dephospho-CoA kinase, EC 2.7.1.24
   ATP + Dephospho-CoA → ADP + CoA + H+  (cytosol)
   Genes: CHCC10675_ID_33_22

66. NAD diphosphatase, EC 3.6.1.9
   H2O + NAD+ → AMP + 2 H+ + NMN  (cytosol)
   Genes: CHCC10675_ID_10_48 or CHCC10675_ID_7_76

67. Nicotinamide-nucleotide adenylyltransferase, EC 2.7.7.18
   ATP + H+ + NMN → NAD+ + Diphosphate  (cytosol)
   Genes: CHCC10675_ID_22_68 or CHCC10675_ID_7_62

68. NAD kinase, EC 2.7.1.23
   ATP + NAD+ → ADP + H+ + NADP+  (cytosol)
   Genes: CHCC10675_ID_16_6

69. NADP phosphatase, EC 3.1.3.-
   H2O + NADP+ → NAD+ + Phosphate  (cytosol)

70. NAD synthase (nh3), EC 6.3.1.5
   ATP + Deamino-NAD+ + Ammonium → AMP + H+ + NAD+ + Diphosphate  (cytosol)
   Genes: CHCC10675_ID_7_58

71. Nicotinamidase, EC 3.5.1.19
   H2O + Nicotinamide → Nicotinate + Ammonium  (cytosol)
   Genes: CHCC10675_ID_16_124 or CHCC10675_ID_22_134 or CHCC10675_ID_2_22

72. Octanoate non-lipoylated apo domain ligase
   ATP + H+ + Octanoate (n-C8:0) → AMP + Octanoate (protein bound) + Diphosphate  (cytosol)
   Genes: CHCC10675_ID_32_59

73. Lipoate synthase
   [4Fe-4S] iron-sulfur cluster + 2 S-Adenosyl-L-methionine + H+ + NAD+ + Octanoate (protein bound) → [2Fe-2S] iron-sulfur cluster + 2 5'-Deoxyadenosine + 2 Fe2+ + Lipoate (protein bound) + 2 L-Methionine + NADH  (cytosol)

74. Biotin synthase
   [2Fe-2S] iron-sulfur cluster + S-Adenosyl-L-methionine + Dethiobiotin → [2Fe-1S] desulfurated iron-sulfur cluster + Biotin + 5'-Deoxyadenosine + H+ + L-Methionine  (cytosol)

75. ISC [2Fe-2S] regeneration
   [2Fe-1S] desulfurated iron-sulfur cluster + IscS with bound sulfur + IscU scaffold protein → 4 H+ + IscS sulfur acceptor protein + IscU with bound [2Fe-2S] cluster  (cytosol)
   Genes: CHCC10675_ID_61_13 or (CHCC10675_ID_61_13 and CHCC10675_ID_76_10)

76. ISC Cysteine desulfuration
   L-Cysteine + IscS sulfur acceptor protein → L-Alanine + IscS with bound sulfur  (cytosol)
   Genes: CHCC10675_ID_61_13

77. Alanine transaminase
   L-Alanine + Pyridoxal 5'-phosphate → Pyridoxamine 5'-phosphate + Pyruvate  (cytosol)
   Genes: CHCC10675_ID_27_35

78. Hypothetical enyme, EC 3.1.3.74
   H2O + Pyridoxamine 5'-phosphate → Phosphate + Pyridoxamine  (cytosol)
   Genes: CHCC10675_ID_7_16

79. Pyridoxamine 5'-phosphate oxidase, EC 1.4.3.5
   H2O + O2 + Pyridoxamine 5'-phosphate → Hydrogen peroxide + Ammonium + Pyridoxal 5'-phosphate  (cytosol)

80. D-alanine transaminase
   D-Alanine + Pyridoxal 5'-phosphate → Pyridoxamine 5'-phosphate + Pyruvate  (cytosol)
   Genes: CHCC10675_ID_27_35

81. Pyridoxal 5-phosphate phosphatase, EC 3.1.3.74
   H2O + Pyridoxal 5'-phosphate → Phosphate + Pyridoxal  (cytosol)
   Genes: CHCC10675_ID_18_86 or CHCC10675_ID_23_8 or CHCC10675_ID_29_68 or CHCC10675_ID_7_16 or CHCC10675_ID_7_85

82. Pyridoxal kinase, EC 2.7.1.35
   ATP + Pyridoxal → ADP + H+ + Pyridoxal 5'-phosphate  (cytosol)

83. ISC [2Fe-2S] Synthesis II
   FADH2 + 2 Fe2+ + 2 IscS with bound sulfur + IscU with bound [2Fe-2S] cluster → FAD + 6 H+ + 2 IscS sulfur acceptor protein + IscU with two bound [2Fe-2S] clusters  (cytosol)
   Genes: CHCC10675_ID_61_13 or (CHCC10675_ID_61_13 and CHCC10675_ID_76_10)

84. ISC [4Fe-4S] Reduction
   FADH2 + 2 H+ + IscU with two bound [2Fe-2S] clusters → FAD + IscU with bound [4Fe-4S] cluster  (cytosol)
   Genes: CHCC10675_ID_61_13 or CHCC10675_ID_76_10

85. ISC [4Fe-4S] Transfer
   4 H+ + IscU with bound [4Fe-4S] cluster → [4Fe-4S] iron-sulfur cluster + IscU scaffold protein  (cytosol)
   Genes: CHCC10675_ID_61_13 or CHCC10675_ID_76_10

86. ISC [2Fe-2S] Transfer
   4 H+ + IscU with bound [2Fe-2S] cluster → [2Fe-2S] iron-sulfur cluster + IscU scaffold protein  (cytosol)
   Genes: CHCC10675_ID_61_13 or CHCC10675_ID_76_10

87. SUF [2Fe-2S] regeneration
   [2Fe-1S] desulfurated iron-sulfur cluster + ATP + H2O + SufBCD scaffold complex + SufSE with bound sulfur → ADP + 5 H+ + Phosphate + SufBCD with bound [2Fe-2S] cluster + SufSE sulfur acceptor complex  (cytosol)
   Genes: CHCC10675_ID_76_14 or (CHCC10675_ID_76_12 and CHCC10675_ID_76_14) or (CHCC10675_ID_76_14 and CHCC10675_ID_76_9) or (CHCC10675_ID_76_12 and CHCC10675_ID_76_14 and CHCC10675_ID_76_9)

88. SUF [2Fe-2S] Synthesis II
   ATP + FADH2 + 2 Fe2+ + H2O + SufBCD with bound [2Fe-2S] cluster + 2 SufSE with bound sulfur → ADP + FAD + 7 H+ + Phosphate + SufBCD with two bound [2Fe-2S] clusters + 2 SufSE sulfur acceptor complex  (cytosol)
   Genes: CHCC10675_ID_76_14 or (CHCC10675_ID_76_12 and CHCC10675_ID_76_14) or (CHCC10675_ID_76_14 and CHCC10675_ID_76_9) or (CHCC10675_ID_76_12 and CHCC10675_ID_76_14 and CHCC10675_ID_76_9)

89. SUF [4Fe-4S] Reduction
   FADH2 + 2 H+ + SufBCD with two bound [2Fe-2S] clusters → FAD + SufBCD with bound [4Fe-4S] cluster  (cytosol)
   Genes: CHCC10675_ID_76_14 or (CHCC10675_ID_76_14 and CHCC10675_ID_76_9)

90. SUF [4Fe-4S] Transfer
   4 H+ + SufBCD with bound [4Fe-4S] cluster → [4Fe-4S] iron-sulfur cluster + SufBCD scaffold complex  (cytosol)
   Genes: CHCC10675_ID_76_14 and CHCC10675_ID_76_9

91. SUF Cysteine desulfuration
   L-Cysteine + SufSE sulfur acceptor complex → L-Alanine + SufSE with bound sulfur  (cytosol)
   Genes: CHCC10675_ID_76_12

92. SUF [2Fe-2S] Transfer
   4 H+ + SufBCD with bound [2Fe-2S] cluster → [2Fe-2S] iron-sulfur cluster + SufBCD scaffold complex  (cytosol)
   Genes: CHCC10675_ID_76_14 and CHCC10675_ID_76_9

93. 5'-deoxyadenosine nuclosidase
   5'-Deoxyadenosine + H2O → 5'-deoxyribose + Adenine  (cytosol)
   Genes: CHCC10675_ID_6_6

94. Ribosylnicotinamide kinase, EC 2.7.1.22
   ATP + N Ribosylnicotinamide C11H15N2O5 → ADP + H+ + NMN  (cytosol)
   Genes: CHCC10675_ID_22_68

95. O-succinylbenzoate-CoA synthase, EC 4.2.1.113
   2-Succinyl-6-hydroxy-2,4-cyclohexadiene-1-carboxylate → H2O + O-Succinylbenzoate  (cytosol)
   Genes: CHCC10675_ID_18_96

96. O-succinylbenzoate-CoA ligase, EC 6.2.1.26
   ATP + CoA + O-Succinylbenzoate → AMP + Diphosphate + O-Succinylbenzoyl-CoA  (cytosol)
   Genes: CHCC10675_ID_18_95

97. Naphthoate synthase, EC 4.1.3.36
   O-Succinylbenzoyl-CoA → CoA + 1,4-Dihydroxy-2-naphthoate  (cytosol)
   Genes: CHCC10675_ID_18_94

98. L-aspartate oxidase, EC 1.5.99
   L-Aspartate + Fumarate → H+ + Iminoaspartate + Succinate  (cytosol)

99. Quinolinate synthase, EC 2.5.1.72
   Dihydroxyacetone phosphate + Iminoaspartate → 2 H2O + Phosphate + Quinolinate  (cytosol)

100. Nicotinate-nucleotide diphosphorylase (carboxylating), EC 2.4.2.19
   2 H+ + 5-Phospho-alpha-D-ribose 1-diphosphate + Quinolinate → CO2 + Nicotinate D-ribonucleotide + Diphosphate  (cytosol)

101. Fe(III) reduction
   FADH2 + 2 Fe3+ → FAD + 2 Fe2+ + 2 H+  (cytosol)

102. Pyridoxine 5-phosphate phosphatase, EC 3.1.3.74
   H2O + Pyridoxine 5'-phosphate → Phosphate + Pyridoxine  (cytosol)
   Genes: CHCC10675_ID_18_86 or CHCC10675_ID_7_16

103. Pyridoxine kinase, EC 2.7.1.35
   ATP + Pyridoxine → ADP + H+ + Pyridoxine 5'-phosphate  (cytosol)

Genes: CHCC10675_ID_23_8, CHCC10675_ID_29_68, CHCC10675_ID_38_39, CHCC10675_ID_6_6, CHCC10675_ID_40_7, CHCC10675_ID_27_2, CHCC10675_ID_28_4, CHCC10675_ID_28_3, CHCC10675_ID_27_35, CHCC10675_ID_2_71, CHCC10675_ID_2_74, CHCC10675_ID_7_20, CHCC10675_ID_2_73, CHCC10675_ID_22_39, CHCC10675_ID_7_9, CHCC10675_ID_7_1, CHCC10675_ID_7_3, CHCC10675_ID_32_161, CHCC10675_ID_32_160, CHCC10675_ID_41_29, CHCC10675_ID_40_13, CHCC10675_ID_27_76, CHCC10675_ID_39_30, CHCC10675_ID_1_10, CHCC10675_ID_32_199, CHCC10675_ID_33_22, CHCC10675_ID_28_12, CHCC10675_ID_29_86, CHCC10675_ID_27_28, CHCC10675_ID_48_47, CHCC10675_ID_75_5, CHCC10675_ID_7_33, CHCC10675_ID_29_108, CHCC10675_ID_22_133, CHCC10675_ID_22_132, CHCC10675_ID_40_4, CHCC10675_ID_7_4, CHCC10675_ID_16_7, CHCC10675_ID_32_90, CHCC10675_ID_45_12, CHCC10675_ID_10_66, CHCC10675_ID_45_11, CHCC10675_ID_7_16, CHCC10675_ID_61_13, CHCC10675_ID_76_10, CHCC10675_ID_18_91, CHCC10675_ID_10_35, CHCC10675_ID_10_48, CHCC10675_ID_7_76, CHCC10675_ID_16_6, CHCC10675_ID_7_58, CHCC10675_ID_22_68, CHCC10675_ID_7_62, CHCC10675_ID_16_124, CHCC10675_ID_22_134, CHCC10675_ID_2_22, CHCC10675_ID_18_94, CHCC10675_ID_32_59, CHCC10675_ID_27_33, CHCC10675_ID_18_86, CHCC10675_ID_11_87, CHCC10675_ID_29_71, CHCC10675_ID_27_63, CHCC10675_ID_27_64, CHCC10675_ID_27_38, CHCC10675_ID_24_22, CHCC10675_ID_7_85, CHCC10675_ID_2_72, CHCC10675_ID_76_14, CHCC10675_ID_76_12, CHCC10675_ID_76_9, CHCC10675_ID_18_95, CHCC10675_ID_18_96, CHCC10675_ID_45_10

Subsystem: Cofactor and Prosthetic Group Biosynthesis